Path2Models BMID000000141995: Folate biosynthesis
Organism: Chlamydia trachomatis serovar L2b (strain UCH-1/proctitis)
13 reactions and 6 genes.
The model assigns no subsystems; reactions are grouped by the KEGG pathway of their KEGG reaction, so a group may be only a fragment of its pathway. Arrows are two-way because the pipeline did not curate directions.

- H(+) + NADH(2-) + folate ⇌ dihydrofolate(2-) + NAD(+) in the intracellular. dihydrofolate:NAD+ oxidoreductase (EC 1.5.1.3), encoded by CTLon_0870.
- H(+) + NADH(2-) + dihydrofolate(2-) ⇌ (6S)-5,6,7,8-tetrahydrofolate + NAD(+) in the intracellular. 5,6,7,8-tetrahydrofolate:NAD+ oxidoreductase (EC 1.5.1.3), encoded by CTLon_0870.
- 2 H(+) + 2 NADH(2-) + folate ⇌ (6S)-5,6,7,8-tetrahydrofolate + 2 NAD(+) in the intracellular. 5,6,7,8-tetrahydrofolate:NAD+ oxidoreductase (EC 1.5.1.3), encoded by CTLon_0870.
- H(+) + dihydrofolate(2-) + NADPH ⇌ NADP(+) + (6S)-5,6,7,8-tetrahydrofolate in the intracellular. 5,6,7,8-tetrahydrofolate:NADP+ oxidoreductase (EC 1.5.1.3), encoded by CTLon_0870 or MetaCyc_GJU4_645_MONOMER.
- H(+) + NADPH + folate ⇌ dihydrofolate(2-) + NADP(+) in the intracellular. dihydrofolate:NADP+ oxidoreductase (EC 1.5.1.3), encoded by CTLon_0870.
- H(+) + dihydrofolate(2-) + ADP + phosphate ⇌ ATP + L-glutamate + 7,8-dihydropteroate in the intracellular. 7,8-dihydropteroate:L-glutamate ligase (ADP-forming) (EC 6.3.2.12, 6.3.2.17), no gene assigned.
- 2-Amino-4-hydroxy-6-hydroxymethyl-7,8-dihydropteridine diphosphate + 4-aminobenzoate ⇌ diphosphate(3-) + 7,8-dihydropteroate in the intracellular. 2-amino-4-hydroxy-6-hydroxymethyl-7,8-dihydropteridine-diphosphate:4-aminobenzoate 2-amino-4-hydroxydihydropteridine-6-methenyltransferase (EC 2.5.1.15), encoded by CTLon_0871.
- H2O + 7,8-dihydropteroate ⇌ 4-aminobenzoate + 2-amino-6-(hydroxymethyl)-7,8-dihydropteridin-4-ol in the intracellular. 2-amino-4-hydroxy-6-hydroxymethyl-7,8-dihydropteridine:4-aminobenzoate 2-amino-4-hydroxydihydropteridine-6-methenyltransferase (EC 2.5.1.15), encoded by CTLon_0871.
- H(+) + 2-Amino-4-hydroxy-6-hydroxymethyl-7,8-dihydropteridine diphosphate + AMP ⇌ ATP + 2-amino-6-(hydroxymethyl)-7,8-dihydropteridin-4-ol in the intracellular. ATP:2-amino-4-hydroxy-6-hydroxymethyl-7,8-dihydropteridine 6'-pyrophosphotransferase (EC 2.7.6.3), encoded by CTLon_0871 or MetaCyc_GJU4_646_MONOMER.
- 7,8-dihydroneopterin ⇌ glycolaldehyde + 2-amino-6-(hydroxymethyl)-7,8-dihydropteridin-4-ol in the intracellular. 2-amino-4-hydroxy-6-(D-erythro-1,2,3-trihydroxypropyl)-7,8-dihydropteridine glycolaldehyde-lyase (EC 4.1.2.25), encoded by CTLon_0872 or MetaCyc_GJU4_647_MONOMER.
- H2O + 7,8-dihydroneopterin 3'-triphosphate(4-) ⇌ H(+) + diphosphate(3-) + 7,8-dihydroneopterin 3'-phosphate(2-) in the intracellular. R04638 (EC 3.6.1.-, 3.6.1.n4), no gene assigned.
- phosphate + 7,8-dihydroneopterin ⇌ 7,8-dihydroneopterin 3'-phosphate(2-) + H2O in the intracellular. R04621 (EC 3.6.1.-), no gene assigned.
- 2 H(+) + 2 NADPH + folate ⇌ 2 NADP(+) + (6S)-5,6,7,8-tetrahydrofolate in the intracellular. 5,6,7,8-tetrahydrofolate:NADP+ oxidoreductase (EC 1.5.1.3), encoded by CTLon_0870.

Genes: CTLon_0870, MetaCyc_GJU4_645_MONOMER, CTLon_0871, MetaCyc_GJU4_646_MONOMER, CTLon_0872, MetaCyc_GJU4_647_MONOMER